Biosynthesis of secondary metabolites - Myotis davidii (David's myotis) (part 2 of 3)
KEGG pathway myd01110
Organism: Myotis davidii (David's myotis) (Eukaryotes > Animals > Mammals > Chiroptera)
Derived from the reference map by orthology, which does not show that the pathway is active here.

Further reactions:
  Pyruvate <=> Acetyl-CoA. Pyruvate + CoA + NAD+ <=> Acetyl-CoA + CO2 + NADH + H+ (R00209, EC 1.2.1.104). Catalysed by pyruvate dehydrogenase E1 component subunit alpha: PDHA2 (102759810), PDHA1 (102771346), 102775559; pyruvate dehydrogenase E1 component subunit beta: PDHB (102765778); dihydrolipoyl dehydrogenase: DLD; pyruvate dehydrogenase E2 component (dihydrolipoyllysine-residue acetyltransferase): DLAT (102757510).
  Oxaloacetate <=> Phosphoenolpyruvate. GTP + Oxaloacetate <=> GDP + Phosphoenolpyruvate + CO2 (R00431, EC 4.1.1.32). Catalysed by phosphoenolpyruvate carboxykinase (GTP): PCK1 (102754608), PCK2 (102771630).
  Oxaloacetate <=> Phosphoenolpyruvate. ITP + Oxaloacetate <=> IDP + Phosphoenolpyruvate + CO2 (R00726, EC 4.1.1.32). Catalysed by phosphoenolpyruvate carboxykinase (GTP): PCK1, PCK2.
  Sinapyl alcohol <=> Syringyl lignin (R03919, EC 1.11.1.7). Catalysed by peroxiredoxin 6: PRDX6 (102761217).
  3,4-Dihydroxy-L-phenylalanine <=> Dopamine. 3,4-Dihydroxy-L-phenylalanine <=> Dopamine + CO2 (R02080, EC 4.1.1.28). Catalysed by aromatic-L-amino-acid/L-tryptophan decarboxylase: DDC.
  Dopamine <=> 3,4-Dihydroxyphenylacetaldehyde. Dopamine + H2O + Oxygen <=> 3,4-Dihydroxyphenylacetaldehyde + Ammonia + Hydrogen peroxide (R04300, EC 1.4.3.21, 1.4.3.4). Catalysed by monoamine oxidase: MAOB (102765926), MAOA (102766211); primary-amine oxidase: 102758218, 102758498, AOC2 (102758778).
  L-Tyrosine <=> 3-(4-Hydroxyphenyl)pyruvate. L-Tyrosine + H2O + Oxygen <=> 3-(4-Hydroxyphenyl)pyruvate + Ammonia + Hydrogen peroxide (R00729, EC 1.4.3.2). Catalysed by L-amino-acid oxidase: 102756117.
  L-Tyrosine <=> 3,4-Dihydroxy-L-phenylalanine. L-Tyrosine + Oxygen <=> 3,4-Dihydroxy-L-phenylalanine + H2O (R00731, EC 1.14.18.1). Catalysed by tyrosinase: TYR (102762530).
  L-Tyrosine <=> 3-(4-Hydroxyphenyl)pyruvate. L-Tyrosine + 2-Oxoglutarate <=> 3-(4-Hydroxyphenyl)pyruvate + L-Glutamate (R00734, EC 2.6.1.1, 2.6.1.5). Catalysed by tyrosine aminotransferase: TAT; aspartate aminotransferase, cytoplasmic: GOT1L1, GOT1; aspartate aminotransferase, mitochondrial: GOT2.
  L-Tyrosine <=> Tyramine. L-Tyrosine <=> Tyramine + CO2 (R00736, EC 4.1.1.28). Catalysed by aromatic-L-amino-acid/L-tryptophan decarboxylase: DDC.
  Tyramine <=> Dopamine. Tyramine + Oxygen + NADH + H+ <=> Dopamine + NAD+ + H2O (R02383, EC 1.14.18.1). Catalysed by tyrosinase: TYR.
  L-Tyrosine <=> 3,4-Dihydroxy-L-phenylalanine. L-Tyrosine + Tetrahydrobiopterin + Oxygen <=> 3,4-Dihydroxy-L-phenylalanine + 4a-Hydroxytetrahydrobiopterin (R07212, EC 1.14.16.2). Catalysed by tyrosine 3-monooxygenase: TH (102756871).
  Coniferyl alcohol <=> Guaiacyl lignin (R02596, EC 1.11.1.7). Catalysed by peroxiredoxin 6: PRDX6.
  4-Coumaryl alcohol <=> p-Hydroxyphenyl lignin (R04007, EC 1.11.1.7). Catalysed by peroxiredoxin 6: PRDX6.
  Dimethylallyl diphosphate <=> tRNA containing 6-isopentenyladenosine. Dimethylallyl diphosphate + tRNA adenine <=> Diphosphate + tRNA containing 6-isopentenyladenosine (R01122, EC 2.5.1.75). Catalysed by tRNA dimethylallyltransferase: TRIT1 (102765281).
  Menaquinone <=> Menaquinol. Menaquinone + H+ + NADH <=> Menaquinol + NAD+ (R02964, EC 1.6.5.2). Catalysed by NAD(P)H dehydrogenase (quinone): NQO1 (102764349).
  Menaquinol <=> 2,3-Epoxymenaquinone. 2,3-Epoxymenaquinone + Gla protein + H2O <=> Menaquinol + Gla protein precursor + CO2 + Oxygen (R09991, EC 4.1.1.90). Catalysed by vitamin K-dependent gamma-carboxylase: GGCX (102767774).
  Menaquinone <=> 2,3-Epoxymenaquinone. 2,3-Epoxymenaquinone + Dithiothreitol <=> Menaquinone + Oxidized dithiothreitol + H2O (R09992, EC 1.17.4.4). Catalysed by vitamin-K-epoxide reductase (warfarin-sensitive): VKORC1L1 (102764792), VKORC1 (102771765).
  Phylloquinol <=> Phylloquinone. Phylloquinone + NADH + H+ <=> Phylloquinol + NAD+ (R03816, EC 1.6.5.2). Catalysed by NAD(P)H dehydrogenase (quinone): NQO1.
  Phylloquinone <=> Vitamin K1 epoxide. Phylloquinone + Oxidized dithiothreitol + H2O <=> Vitamin K1 epoxide + Dithiothreitol (R03511, EC 1.17.4.4). Catalysed by vitamin-K-epoxide reductase (warfarin-sensitive): VKORC1L1, VKORC1.
  Phylloquinol <=> Vitamin K1 epoxide. Gla protein + Vitamin K1 epoxide + H2O <=> Gla protein precursor + Phylloquinol + CO2 + Oxygen (R05144, EC 4.1.1.90). Catalysed by vitamin K-dependent gamma-carboxylase: GGCX.
  L-Histidine <=> Histamine. L-Histidine <=> Histamine + CO2 (R01167, EC 4.1.1.22). Catalysed by histidine decarboxylase: HDC (102758428).
  2-Oxoglutarate <=> Succinyl-CoA. 2-Oxoglutarate + CoA + NAD+ <=> Succinyl-CoA + CO2 + NADH + H+ (R08549, EC 1.2.1.105). Catalysed by 2-oxoglutarate dehydrogenase E1 component: OGDH (102754653), OGDHL (102766882); dihydrolipoyl dehydrogenase: DLD; 2-oxoglutarate dehydrogenase E2 component (dihydrolipoamide succinyltransferase): DLST (102762242).
  L-Glutamate <=> L-Glutamyl 5-phosphate. ATP + L-Glutamate <=> ADP + L-Glutamyl 5-phosphate (R00239, EC 2.7.2.11). Catalysed by delta-1-pyrroline-5-carboxylate synthetase: ALDH18A1 (102753368).
  L-Glutamate <=> N-Acetyl-L-glutamate. Acetyl-CoA + L-Glutamate <=> CoA + N-Acetyl-L-glutamate (R00259, EC 2.3.1.1). Catalysed by N-acetylglutamate synthase: NAGS (102751953).
  Uroporphyrinogen I <=> Coproporphyrinogen I. Uroporphyrinogen I <=> Coproporphyrinogen I + 4 CO2 (R04972, EC 4.1.1.37). Catalysed by uroporphyrinogen decarboxylase: UROD.
  Coproporphyrinogen III <=> Coproporphyrin III. Coproporphyrinogen III + 3 Oxygen <=> Coproporphyrin III + 3 Hydrogen peroxide (R04178, EC 1.3.3.15). Catalysed by protoporphyrinogen/coproporphyrinogen III oxidase: PPOX.
  Heme <=> Biliverdin. Heme + 3 [Reduced NADPH---hemoprotein reductase] + 3 Oxygen <=> Biliverdin + CO + Fe2+ + 3 [Oxidized NADPH---hemoprotein reductase] + 3 H2O (R00311, EC 1.14.14.18). Catalysed by heme oxygenase 1: HMOX1 (102767690); heme oxygenase 2: HMOX2 (102764042).
  Heme <=> Heme O. Heme + H2O + trans,trans-Farnesyl diphosphate <=> Heme O + Diphosphate (R07411, EC 2.5.1.141). Catalysed by heme o synthase: 102768527.
  Heme O <=> Heme A. Heme O + H2O + 2 Acceptor <=> Heme A + 2 Reduced acceptor (R07412, EC 1.17.99.9). Catalysed by heme a synthase: COX15 (102762974).
  3-Phospho-D-glycerate <=> 3-Phospho-D-glyceroyl phosphate. ATP + 3-Phospho-D-glycerate <=> ADP + 3-Phospho-D-glyceroyl phosphate (R01512, EC 2.7.2.3). Catalysed by phosphoglycerate kinase: PGK1 (102752705), PGK2 (102760745).
  3-Phospho-D-glycerate <=> 3-Phosphonooxypyruvate. 3-Phospho-D-glycerate + NAD+ <=> 3-Phosphonooxypyruvate + NADH + H+ (R01513, EC 1.1.1.95). Catalysed by D-3-phosphoglycerate dehydrogenase / 2-oxoglutarate reductase: PHGDH (102772096).
  L-Serine <=> Pyruvate. L-Serine <=> Pyruvate + Ammonia (R00220, EC 4.3.1.17, 4.3.1.19). Catalysed by L-serine/L-threonine ammonia-lyase: SDS (102761989), SDSL (102762276).
  L-Serine <=> O-Phospho-L-serine. O-Phospho-L-serine + H2O <=> L-Serine + Orthophosphate (R00582, EC 3.1.3.3). Catalysed by phosphoserine phosphatase: PSPH (102760010).
  O-Phospho-L-serine <=> 3-Phosphonooxypyruvate. O-Phospho-L-serine + 2-Oxoglutarate <=> 3-Phosphonooxypyruvate + L-Glutamate (R04173, EC 2.6.1.52). Catalysed by phosphoserine aminotransferase: PSAT1 (102761130).
  L-Serine <=> L-Cysteine. L-Serine + Hydrogen sulfide <=> L-Cysteine + H2O (R00891, EC 4.2.1.22). Catalysed by cystathionine beta-synthase: CBS (102771679).
  L-Serine <=> L-Cystathionine. L-Serine + L-Homocysteine <=> L-Cystathionine + H2O (R01290, EC 4.2.1.22). Catalysed by cystathionine beta-synthase: CBS.
  L-Cystathionine <=> L-Cysteine. L-Cystathionine + H2O <=> L-Cysteine + Ammonia + 2-Oxobutanoate (R01001, EC 4.4.1.1). Catalysed by cystathionine gamma-lyase: CTH (102766306).
  L-Cystathionine <=> L-Homocysteine. L-Cystathionine + H2O <=> L-Homocysteine + Ammonia + Pyruvate (R01286, EC 4.4.1.13). Catalysed by kynurenine---oxoglutarate transaminase / cysteine-S-conjugate beta-lyase / glutamine---phenylpyruvate transaminase: KYAT1 (102770113), KYAT3 (102774189).
  L-Homocysteine <=> L-Methionine. 5-Methyltetrahydrofolate + L-Homocysteine <=> Tetrahydrofolate + L-Methionine (R00946, EC 2.1.1.13). Catalysed by 5-methyltetrahydrofolate--homocysteine methyltransferase: MTR (102765199).
  2-Oxo-5-methylthiopentanoic acid <=> Homomethionine. 2-Oxo-5-methylthiopentanoic acid + L-Amino acid <=> Homomethionine + 2-Oxo acid (R08622, EC 2.6.1.-). Catalysed by branched-chain amino acid aminotransferase: BCAT1, BCAT2.
  L-Homocysteine <=> L-Methionine. Betaine + L-Homocysteine <=> N,N-Dimethylglycine + L-Methionine (R02821, EC 2.1.1.5). Catalysed by betaine-homocysteine S-methyltransferase: BHMT (102775016).
  L-Homocysteine <=> L-Methionine. S-Methyl-L-methionine + L-Homocysteine <=> 2 L-Methionine (R11063, EC 2.1.1.10). Catalysed by homocysteine S-methyltransferase: BHMT2 (102758612).
  D-Glycerate <=> 2-Phospho-D-glycerate. D-Glycerate + ATP <=> 2-Phospho-D-glycerate + ADP (R08572, EC 2.7.1.165). Catalysed by glycerate 2-kinase: GLYCTK (102768474).
  2-Phospho-D-glycerate <=> Phosphoenolpyruvate. 2-Phospho-D-glycerate <=> Phosphoenolpyruvate + H2O (R00658, EC 4.2.1.11). Catalysed by enolase 1/2/3: ENO2 (102756541), ENO3 (102758019), ENO1 (102774407); enolase 4: ENO4 (102764304).
  2-Phospho-D-glycerate <=> 3-Phospho-D-glycerate (R01518, EC 5.4.2.11). Catalysed by 2,3-bisphosphoglycerate-dependent phosphoglycerate mutase: PGAM2 (102751910), 102765769, PGAM1 (102767554), 102768445; bisphosphoglycerate/phosphoglycerate mutase: BPGM (102772643).
  Ammonia <=> L-Glutamine. L-Glutamine + H2O <=> L-Glutamate + Ammonia (R00256, EC 3.5.1.2, 6.3.5.5). Catalysed by glutaminase: GLS2 (102767571), GLS (102767787); carbamoyl-phosphate synthase / aspartate carbamoyltransferase / dihydroorotase: CAD.
  L-Proline <=> (S)-1-Pyrroline-5-carboxylate. L-Proline + NAD+ <=> (S)-1-Pyrroline-5-carboxylate + NADH + H+ (R01248, EC 1.5.1.2). Catalysed by pyrroline-5-carboxylate reductase: PYCR1 (102759407), PYCR2 (102766623).
  L-Proline <=> (S)-1-Pyrroline-5-carboxylate. L-Proline + NADP+ <=> (S)-1-Pyrroline-5-carboxylate + NADPH + H+ (R01251, EC 1.5.1.2). Catalysed by pyrroline-5-carboxylate reductase: PYCR1, PYCR2.
  L-Proline <=> (S)-1-Pyrroline-5-carboxylate. L-Proline + Quinone <=> (S)-1-Pyrroline-5-carboxylate + Hydroquinone (R01253, EC 1.5.5.2). Catalysed by proline dehydrogenase: PRODH (102775159).
  ATP + Glycerone <=> ADP + Glycerone phosphate (R01011, EC 2.7.1.29). Catalysed by triose/dihydroxyacetone kinase / FAD-AMP lyase (cyclizing): TKFC (102760581).
  ADP <=> ATP. ATP + H2O <=> ADP + Orthophosphate (R00086, EC 3.6.1.15, 3.6.1.5, 3.6.1.-). Catalysed by adenosinetriphosphatase: ENTPD2 (102774929); apyrase: ENTPD1 (102752806), ENTPD8 (102755153), ENTPD3 (102774497); nucleoside-triphosphatase: NTPCR (102754315).
  ATP + 1-Acylglycerol <=> ADP + 1-Acyl-sn-glycerol 3-phosphate (R02757, EC 2.7.1.94). Catalysed by acylglycerol kinase: AGK (102772363).
  Links 1-Acylglycerol and Glycerol. 1-Acylglycerol + H2O <=> Glycerol + Fatty acid (R01351, EC 3.1.1.23). Catalysed by acylglycerol lipase: MGLL (102771724); abhydrolase domain-containing protein 16A: ABHD16A (102771006).
  Links Glycerol and D-Glyceraldehyde. Glycerol + NAD+ <=> D-Glyceraldehyde + NADH + H+ (R01036, EC 1.1.1.21). Catalysed by aldehyde reductase: AKR1B1 (102753092), AKR1B10 (102772161).
  Links D-Glyceraldehyde and D-Glycerate. D-Glyceraldehyde + NAD+ + H2O <=> D-Glycerate + NADH + H+ (R01752, EC 1.2.1.3). Catalysed by aldehyde dehydrogenase (NAD+): ALDH2, ALDH16A1, ALDH3A2, ALDH1B1; aldehyde dehydrogenase family 9 member A1: ALDH9A1; aldehyde dehydrogenase family 7 member A1: ALDH7A1.
  Links Glycerol and Triacylglycerol. Glycerol + Fatty acid <=> Triacylglycerol (R01350, EC 3.1.1.34). Catalysed by lipoprotein lipase: LPL (102759852).
  Links Triacylglycerol and 1,2-Diacyl-sn-glycerol. Triacylglycerol + H2O <=> 1,2-Diacyl-sn-glycerol + Fatty acid (R02250, EC 3.1.1.3). Catalysed by pancreatic triacylglycerol lipase: PNLIP (102771904); pancreatic lipase-related protein 1: PNLIPRP1 (102772184); pancreatic lipase-related protein 3: PNLIPRP3 (102771624); gastric triacylglycerol lipase: LIPF (102755893); patatin-like phospholipase domain-containing protein 2: PNPLA2 (102764823); hepatic triacylglycerol lipase: LIPC (102754538); endothelial lipase: LIPG (102757333).
  1,2-Diacyl-sn-glycerol <=> Phosphatidate. Phosphatidate + H2O <=> 1,2-Diacyl-sn-glycerol + Orthophosphate (R02239, EC 3.1.3.4). Catalysed by phospholipid phosphatase: PLPP1 (102751980), PLPP2 (102758376), PLPP3 (102774584); phosphatidate phosphatase LPIN: LPIN2 (102752943), LPIN3 (102756961), LPIN1 (102764739); diacylglycerol diphosphate phosphatase / phosphatidate phosphatase: PLPP5 (102760842).
  Phosphatidylserine <=> Phosphatidylethanolamine. Phosphatidylserine <=> Phosphatidylethanolamine + CO2 (R02055, EC 4.1.1.65). Catalysed by phosphatidylserine decarboxylase: PISD (102754521).
  Phosphatidylethanolamine <=> Phosphatidate. Phosphatidylethanolamine + H2O <=> Ethanolamine + Phosphatidate (R02051, EC 3.1.4.4). Catalysed by phospholipase D1/2: PLD1 (102756028), PLD2 (102760085); phospholipase D3/4: PLD3 (102757406).
  Phosphatidate <=> CDP-diacylglycerol. CTP + Phosphatidate <=> Diphosphate + CDP-diacylglycerol (R01799, EC 2.7.7.41). Catalysed by phosphatidate cytidylyltransferase: CDS2 (102767845), CDS1 (102773163).
  Phosphatidylcholine <=> Phosphatidate. Phosphatidylcholine + H2O <=> Phosphatidate + Choline (R01310, EC 3.1.4.4). Catalysed by phospholipase D1/2: PLD1, PLD2; phospholipase D3/4: PLD3.
  Phosphatidate <=> 1-Acyl-sn-glycerol 3-phosphate. Phosphatidate + CoA <=> 1-Acyl-sn-glycerol 3-phosphate + Acyl-CoA (R02241, EC 2.3.1.51). Catalysed by lysophosphatidate acyltransferase: AGPAT2 (102759634), AGPAT1 (102768385); lysocardiolipin and lysophospholipid acyltransferase: LCLAT1 (102757823); lysophospholipid acyltransferase 1/2: MBOAT2 (102766825), MBOAT1 (102774453); lysophosphatidic acid acyltransferase / lysophosphatidylinositol acyltransferase: AGPAT3 (102756653), AGPAT4 (102757678); lysophosphatidiate acyltransferase: AGPAT5 (102771591).
  1,2-Diacyl-sn-glycerol <=> Phosphatidate. ATP + 1,2-Diacyl-sn-glycerol <=> ADP + Phosphatidate (R02240, EC 2.7.1.107). Catalysed by diacylglycerol kinase (ATP): DGKI (102751492), DGKQ (102752015), DGKA (102756009), DGKK (102761633), DGKB (102767293), DGKE (102767846), DGKD (102770762), DGKG (102770806), DGKZ (102772231), DGKH (102774317).
  Links Triacylglycerol and 1,2-Diacyl-sn-glycerol. Triacylglycerol + CoA <=> 1,2-Diacyl-sn-glycerol + Acyl-CoA (R02251, EC 2.3.1.20). Catalysed by diacylglycerol O-acyltransferase 1: DGAT1 (102769363); diacylglycerol O-acyltransferase 2: DGAT2 (102753473); 2-acylglycerol O-acyltransferase 3: MOGAT3 (102755787).
  Phosphatidylcholine <=> (9Z,12Z,15Z)-Octadecatrienoic acid. Phosphatidylcholine + H2O <=> 1-Acyl-sn-glycero-3-phosphocholine + (9Z,12Z,15Z)-Octadecatrienoic acid (R07859, EC 3.1.1.4). Catalysed by secretory phospholipase A2: 102751920, PLA2G3 (102752662), PLA2G2A (102753885), PLA2G12A (102754643), PLA2G1B (102758484), PLA2G10 (102759178), PLA2G2E (102769327), PLA2G2C (102772823), PLA2G2D (102773116), PLA2G5 (102773396), PLA2G2F (102773957), PLA2G12B (102774559); phospholipase B1, membrane-associated: PLB1 (102751623); cytosolic phospholipase A2: PLA2G4D (102754320), PLA2G4E (102754611), PLA2G4F (102771796), JMJD7 (102772466), PLA2G4A (102774327); calcium-independent phospholipase A2: PLA2G6 (102763469); HRAS-like suppressor 3: 102753616, 102755016, 102756786, 102756796, 102757081, 102762232.
  Phosphatidylcholine <=> (9Z,12Z,15Z)-Octadecatrienoic acid. Phosphatidylcholine + H2O <=> 2-Acyl-sn-glycero-3-phosphocholine + (9Z,12Z,15Z)-Octadecatrienoic acid (R07860, EC 3.1.1.32). Catalysed by HRAS-like suppressor 3: 102753616, 102755016, 102756786, 102756796, 102757081, 102762232.
  Phosphatidylethanolamine <=> 1,2-Diacyl-sn-glycerol. Phosphatidylethanolamine + H2O <=> 1,2-Diacyl-sn-glycerol + Ethanolamine phosphate (R02052, EC 3.1.4.62). Catalysed by sphingomyelin synthase / ceramide phosphoethanolamine synthase / phosphatidylethanolamine phospholipase C: SGMS1 (102752902), SGMS2 (102771993); ceramide phosphoethanolamine synthase / phosphatidylethanolamine phospholipase C: SAMD8 (102775348).
  Phosphatidylethanolamine <=> Phosphatidyl-N-methylethanolamine. S-Adenosyl-L-methionine + Phosphatidylethanolamine <=> S-Adenosyl-L-homocysteine + Phosphatidyl-N-methylethanolamine (R02056, EC 2.1.1.17). Catalysed by phosphatidylethanolamine/phosphatidyl-N-methylethanolamine N-methyltransferase: PEMT (102761259).
  Phosphatidyl-N-methylethanolamine <=> Phosphatidyl-N-dimethylethanolamine. S-Adenosyl-L-methionine + Phosphatidyl-N-methylethanolamine <=> S-Adenosyl-L-homocysteine + Phosphatidyl-N-dimethylethanolamine (R03424, EC 2.1.1.71). Catalysed by phosphatidylethanolamine/phosphatidyl-N-methylethanolamine N-methyltransferase: PEMT.
  Phosphatidyl-N-dimethylethanolamine <=> Phosphatidylcholine. S-Adenosyl-L-methionine + Phosphatidyl-N-dimethylethanolamine <=> S-Adenosyl-L-homocysteine + Phosphatidylcholine (R01320, EC 2.1.1.71). Catalysed by phosphatidylethanolamine/phosphatidyl-N-methylethanolamine N-methyltransferase: PEMT.
  Phosphatidylethanolamine <=> 1,2-Diacyl-sn-glycerol. CDP-ethanolamine + 1,2-Diacyl-sn-glycerol <=> CMP + Phosphatidylethanolamine (R02057, EC 2.7.8.1). Catalysed by ethanolaminephosphotransferase: SELENOI (102774873); choline/ethanolamine phosphotransferase: CEPT1 (102763884).
  Phosphatidylserine <=> Phosphatidylethanolamine. Phosphatidylethanolamine + L-Serine <=> Phosphatidylserine + Ethanolamine (R07376, EC 2.7.8.29). Catalysed by phosphatidylserine synthase 2: PTDSS2 (102762251).
  ADP <=> ATP. ATP + NDP <=> ADP + Nucleoside triphosphate (R00331, EC 2.7.4.6). Catalysed by nucleoside-diphosphate kinase: 102752538, NME7 (102753972), 102755654, NME1 (102770136), NME6 (102771455), NME4 (102773826); adenylate/nucleoside-diphosphate kinase: AK9 (102774835).
  L-Ornithine <=> L-Glutamate 5-semialdehyde. L-Ornithine + 2-Oxoglutarate <=> L-Glutamate 5-semialdehyde + L-Glutamate (R00667, EC 2.6.1.13). Catalysed by ornithine--oxo-acid transaminase: OAT (102754475).
  L-Glutamate 5-semialdehyde <=> L-Glutamyl 5-phosphate. L-Glutamate 5-semialdehyde + Orthophosphate + NADP+ <=> L-Glutamyl 5-phosphate + NADPH + H+ (R03313, EC 1.2.1.41). Catalysed by delta-1-pyrroline-5-carboxylate synthetase: ALDH18A1.
  L-Ornithine <=> Putrescine. L-Ornithine <=> Putrescine + CO2 (R00670, EC 4.1.1.17). Catalysed by ornithine decarboxylase: ODC1 (102761690), 102772408, 107182155.
  N-Methylputrescine <=> 1-Methylpyrrolinium. N-Methylputrescine + Oxygen + H+ <=> 1-Methylpyrrolinium + Hydrogen peroxide + Ammonia (R04027, EC 1.4.3.21). Catalysed by primary-amine oxidase: 102758218, 102758498, AOC2.
  S-Adenosylmethioninamine + Putrescine <=> Spermidine. S-Adenosylmethioninamine + Putrescine <=> 5'-Methylthioadenosine + Spermidine (R01920, EC 2.5.1.16). Catalysed by spermidine synthase: SRM (102764650).
  sn-Glycerol 3-phosphate <=> Glycerone phosphate. sn-Glycerol 3-phosphate + NAD+ <=> Glycerone phosphate + NADH + H+ (R00842, EC 1.1.1.8). Catalysed by glycerol-3-phosphate dehydrogenase (NAD+): GPD1 (102754955), GPD1L (102768327).
  sn-Glycerol 3-phosphate <=> Glycerone phosphate. sn-Glycerol 3-phosphate + FAD <=> Glycerone phosphate + FADH2 (R00848, EC 1.1.5.3). Catalysed by glycerol-3-phosphate dehydrogenase: GPD2 (102770109).
  sn-Glycerol 3-phosphate <=> 1-Acyl-sn-glycerol 3-phosphate. sn-Glycerol 3-phosphate + Acyl-CoA <=> 1-Acyl-sn-glycerol 3-phosphate + CoA (R00851, EC 2.3.1.15). Catalysed by glycerol-3-phosphate O-acyltransferase 1/2: GPAT2 (102761765), GPAM (102774467); glycerol-3-phosphate O-acyltransferase 3/4: GPAT4 (102754070), GPAT3 (102770982).
  D-Ribulose 5-phosphate <=> D-Xylulose 5-phosphate (R01529, EC 5.1.3.1). Catalysed by ribulose-phosphate 3-epimerase: RPE (102758452).
  4-Hydroxy-3-polyprenylbenzoate <=> 3,4-Dihydroxy-5-polyprenylbenzoate. 4-Hydroxy-3-polyprenylbenzoate + 2 Reduced [2Fe-2S] ferredoxin + Oxygen + 2 H+ <=> 3,4-Dihydroxy-5-polyprenylbenzoate + 2 Oxidized [2Fe-2S] ferredoxin + H2O (R08770, EC 1.14.15.45). Catalysed by 4-hydroxy-3-polyprenylbenzoate 5-hydroxylase / 2-methoxy-6-polyprenylphenol 4-hydroxylase: COQ6 (102756942).
  3,4-Dihydroxy-5-polyprenylbenzoate <=> 3-Methoxy-4-hydroxy-5-polyprenylbenzoate. 3,4-Dihydroxy-5-polyprenylbenzoate + S-Adenosyl-L-methionine <=> 3-Methoxy-4-hydroxy-5-polyprenylbenzoate + S-Adenosyl-L-homocysteine (R08771, EC 2.1.1.114). Catalysed by polyprenyldihydroxybenzoate methyltransferase / 3-demethylubiquinol 3-O-methyltransferase: COQ3 (102773416).
  3-Methoxy-4-hydroxy-5-polyprenylbenzoate <=> 2-Polyprenyl-6-methoxyphenol. 3-Methoxy-4-hydroxy-5-polyprenylbenzoate <=> 2-Polyprenyl-6-methoxyphenol + CO2 (R08772, EC 4.1.1.130). Catalysed by 4-hydroxy-3-methoxy-5-polyprenylbenzoate decarboxylase: COQ4 (102774703).
  2-Polyprenyl-6-methoxyphenol <=> 2-Polyprenyl-6-methoxy-1,4-benzoquinone. 2-Polyprenyl-6-methoxyphenol + Oxygen <=> 2-Polyprenyl-6-methoxy-1,4-benzoquinone + H2O (R08773, EC 1.14.13.-). Catalysed by 4-hydroxy-3-polyprenylbenzoate 5-hydroxylase / 2-methoxy-6-polyprenylphenol 4-hydroxylase: COQ6.
  2-Polyprenyl-6-methoxy-1,4-benzoquinone <=> 2-Polyprenyl-3-methyl-6-methoxy-1,4-benzoquinone. 2-Polyprenyl-6-methoxy-1,4-benzoquinone + S-Adenosyl-L-methionine <=> 2-Polyprenyl-3-methyl-6-methoxy-1,4-benzoquinone + S-Adenosyl-L-homocysteine (R08774). Catalysed by 2-methoxy-6-polyprenyl-1,4-benzoquinol methylase: COQ5.
  2-Polyprenyl-3-methyl-6-methoxy-1,4-benzoquinone <=> 2-Polyprenyl-3-methyl-5-hydroxy-6-methoxy-1,4-benzoquinone. 2-Polyprenyl-3-methyl-6-methoxy-1,4-benzoquinone + Reduced acceptor + Oxygen <=> 2-Polyprenyl-3-methyl-5-hydroxy-6-methoxy-1,4-benzoquinone + Acceptor + H2O (R08775, EC 1.14.13.-). Catalysed by 3-demethoxyubiquinol 3-hydroxylase: COQ7.
  2-Polyprenyl-3-methyl-5-hydroxy-6-methoxy-1,4-benzoquinone <=> Ubiquinone. 2-Polyprenyl-3-methyl-5-hydroxy-6-methoxy-1,4-benzoquinone + S-Adenosyl-L-methionine <=> Ubiquinone + S-Adenosyl-L-homocysteine (R08781, EC 2.1.1.64). Catalysed by polyprenyldihydroxybenzoate methyltransferase / 3-demethylubiquinol 3-O-methyltransferase: COQ3.
  2-Polyprenyl-3-methyl-6-methoxy-1,4-benzoquinone <=> 2-Polyprenyl-3-methyl-5-hydroxy-6-methoxy-1,4-benzoquinone. 2-Polyprenyl-3-methyl-6-methoxy-1,4-benzoquinone + NADH + Oxygen <=> 2-Polyprenyl-3-methyl-5-hydroxy-6-methoxy-1,4-benzoquinone + NAD+ + H2O (R13408, EC 1.14.13.253). Catalysed by 3-demethoxyubiquinone 3-hydroxylase (NADH): COQ7.
  D-Fructose 6-phosphate <=> D-Fructose 1,6-bisphosphate. ATP + D-Fructose 6-phosphate <=> ADP + D-Fructose 1,6-bisphosphate (R00756, EC 2.7.1.11). Catalysed by 6-phosphofructokinase 1: PFKP (102753287), PFKL (102757968), PFKM (102768013).
  D-Fructose 1,6-bisphosphate <=> Glycerone phosphate + D-Glyceraldehyde 3-phosphate (R01068, EC 4.1.2.13). Catalysed by fructose-bisphosphate aldolase, class I: ALDOB (102762993), ALDOC (102764747), ALDOA (102773319).
  D-Glyceraldehyde 3-phosphate <=> Glycerone phosphate (R01015, EC 5.3.1.1). Catalysed by triosephosphate isomerase (TIM): 102753560, TPI1 (102754969).
  D-Glyceraldehyde 3-phosphate <=> 3-Phospho-D-glyceroyl phosphate. D-Glyceraldehyde 3-phosphate + Orthophosphate + NAD+ <=> 3-Phospho-D-glyceroyl phosphate + NADH + H+ (R01061, EC 1.2.1.12). Catalysed by glyceraldehyde 3-phosphate dehydrogenase (phosphorylating): 102756627, 102759131, GAPDH (102766226), 102773913, 102774952; glyceraldehyde-3-phosphate dehydrogenase (phosphorylating), spermatogenic: GAPDHS (102770393).
  D-Glyceraldehyde 3-phosphate + D-Fructose 6-phosphate <=> D-Erythrose 4-phosphate + D-Xylulose 5-phosphate. D-Fructose 6-phosphate + D-Glyceraldehyde 3-phosphate <=> D-Erythrose 4-phosphate + D-Xylulose 5-phosphate (R01067, EC 2.2.1.1). Catalysed by transketolase: TKTL2 (102752779), TKT (102760871), TKTL1 (102764842).
  D-Glyceraldehyde 3-phosphate + Sedoheptulose 7-phosphate <=> D-Xylulose 5-phosphate + D-Ribose 5-phosphate. Sedoheptulose 7-phosphate + D-Glyceraldehyde 3-phosphate <=> D-Ribose 5-phosphate + D-Xylulose 5-phosphate (R01641, EC 2.2.1.1). Catalysed by transketolase: TKTL2, TKT, TKTL1.
  D-Ribose 5-phosphate <=> 5-Phospho-alpha-D-ribose 1-diphosphate. ATP + D-Ribose 5-phosphate <=> AMP + 5-Phospho-alpha-D-ribose 1-diphosphate (R01049, EC 2.7.6.1). Catalysed by ribose-phosphate pyrophosphokinase: 102755033, 102769495, PRPS1 (102774707).
  D-Ribose 5-phosphate <=> D-Ribulose 5-phosphate (R01056, EC 5.3.1.6). Catalysed by ribose 5-phosphate isomerase A: 102761721.
  D-Glyceraldehyde 3-phosphate + Sedoheptulose 7-phosphate <=> D-Erythrose 4-phosphate + D-Fructose 6-phosphate. Sedoheptulose 7-phosphate + D-Glyceraldehyde 3-phosphate <=> D-Erythrose 4-phosphate + D-Fructose 6-phosphate (R08575, EC 2.2.1.2). Catalysed by transaldolase: TALDO1 (102763683).
  D-Fructose 6-phosphate <=> D-Fructose 1,6-bisphosphate. D-Fructose 1,6-bisphosphate + H2O <=> D-Fructose 6-phosphate + Orthophosphate (R00762, EC 3.1.3.11). Catalysed by fructose-1,6-bisphosphatase I: FBP1 (102770609), FBP2 (102772908).
  L-2-Aminoadipate <=> 2-Oxoadipate. L-2-Aminoadipate + 2-Oxoglutarate <=> 2-Oxoadipate + L-Glutamate (R01939, EC 2.6.1.39). Catalysed by kynurenine/2-aminoadipate aminotransferase: AADAT (102764566).
  2-Oxoadipate <=> Glutaryl-CoA. 2-Oxoadipate + CoA + NAD+ <=> Glutaryl-CoA + CO2 + NADH + H+ (R01933, EC 1.2.1.-). Catalysed by dihydrolipoyl dehydrogenase: DLD; 2-oxoglutarate dehydrogenase E2 component (dihydrolipoamide succinyltransferase): DLST; 2-oxoadipate dehydrogenase E1 component: DHTKD1 (102774163).
